Peptide metabolism in Escherichia coli ATCC 25922
Subsystem of AGORA2 Escherichia coli ATCC 25922, a genome-scale metabolic model of Escherichia coli ATCC 25922, version 2.01. It holds 18 reactions and 10 genes.

- L-alanyl-L-aspartate + H2O ⇌ L-alanine + L-aspartate in the cytosol. Hydrolysis of L-alanyl-L-aspartate (EC 3.4.11.23), encoded by (DR76_RS13950 or WP_001018194.1) or DR76_RS12080 or DR76_RS01520 or DR76_RS21395 or DR76_RS24495 or DR76_RS21915 or (DR76_RS02130 or WP_000133524.1) or (DR76_RS21915 or DR76_RS12655).
- L-alanyl-L-glutamine + H2O ⇌ L-alanine + L-glutamine in the cytosol. Hydrolysis of L-alanyl-L-glutamine (EC 3.4.11.23), encoded by (WP_001018194.1 or DR76_RS13950) or DR76_RS12080 or DR76_RS01520 or DR76_RS21395 or DR76_RS24495 or DR76_RS21915 or (WP_000133524.1 or DR76_RS02130) or (DR76_RS12655 or DR76_RS21915).
- L-alanyl-L-glutamate + H2O ⇌ L-alanine + L-glutamate in the cytosol. Hydrolysis of L-alanyl-L-glutamate (EC 3.4.11.23), encoded by (WP_001018194.1 or DR76_RS13950) or DR76_RS12080 or DR76_RS01520 or DR76_RS21395 or DR76_RS24495 or DR76_RS21915 or (WP_000133524.1 or DR76_RS02130) or (DR76_RS21915 or DR76_RS12655).
- L-alanylglycine + H2O ⇌ L-alanine + Glycine in the cytosol. Hydrolysis of L-alanylglycine (EC 3.4.11.23), encoded by (WP_001018194.1 or DR76_RS13950) or DR76_RS12080 or DR76_RS01520 or DR76_RS21395 or DR76_RS24495 or DR76_RS21915 or (DR76_RS02130 or WP_000133524.1) or (DR76_RS21915 or DR76_RS12655).
- L-alanyl-L-histidine + H2O ⇌ L-alanine + L-histidine in the cytosol. Hydrolysis of L-alanyl-L-histidine (EC 3.4.11.23), encoded by (WP_001018194.1 or DR76_RS13950) or DR76_RS12080 or DR76_RS01520 or DR76_RS21395 or DR76_RS24495 or DR76_RS21915 or (WP_000133524.1 or DR76_RS02130) or (DR76_RS12655 or DR76_RS21915).
- L-alanyl-L-leucine + H2O ⇌ L-alanine + L-leucine in the cytosol. Hydrolysis of L-alanyl-L-leucine (EC 3.4.11.23), encoded by (WP_001018194.1 or DR76_RS13950) or DR76_RS12080 or DR76_RS01520 or DR76_RS21395 or DR76_RS24495 or DR76_RS21915 or (WP_000133524.1 or DR76_RS02130) or (DR76_RS12655 or DR76_RS21915).
- L-alanyl-L-threonine + H2O ⇌ L-alanine + L-threonine in the cytosol. Hydrolysis of L-alanyl-L-threonine (EC 3.4.11.23), encoded by (DR76_RS13950 or WP_001018194.1) or DR76_RS12080 or DR76_RS01520 or DR76_RS21395 or DR76_RS24495 or DR76_RS21915 or (DR76_RS02130 or WP_000133524.1) or (DR76_RS12655 or DR76_RS21915).
- H2O + L-methionyl-L-alanine ⇌ L-alanine + L-methionine in the cytosol. Hydrolysis of L-methionyl-L-alanine (EC 3.4.11.23), encoded by (WP_001018194.1 or DR76_RS13950) or DR76_RS12080 or DR76_RS01520 or DR76_RS21395 or DR76_RS24495 or DR76_RS21915 or (WP_000133524.1 or DR76_RS02130) or (DR76_RS21915 or DR76_RS12655).
- Glycyl-L-methionine + H2O ⇌ Glycine + L-methionine in the cytosol. Hydrolysis of Glycyl-L-methionine (EC 3.4.11.23), encoded by (WP_001018194.1 or DR76_RS13950) or DR76_RS12080 or DR76_RS01520 or DR76_RS21395 or DR76_RS24495 or DR76_RS21915 or (DR76_RS02130 or WP_000133524.1) or (DR76_RS12655 or DR76_RS21915).
- Glycyl-L-asparagine + H2O ⇌ L-asparagine + Glycine in the cytosol. Hydrolysis of Glycyl-L-asparagine (EC 3.4.11.23), encoded by (DR76_RS13950 or WP_001018194.1) or DR76_RS12080 or DR76_RS01520 or DR76_RS21395 or DR76_RS24495 or DR76_RS21915 or (DR76_RS02130 or WP_000133524.1) or (DR76_RS21915 or DR76_RS12655).
- Glycyl-L-aspartate + H2O ⇌ L-aspartate + Glycine in the cytosol. Hydrolysis of Glycyl-L-aspartate (EC 3.4.11.23), encoded by (WP_001018194.1 or DR76_RS13950) or DR76_RS12080 or DR76_RS01520 or DR76_RS21395 or DR76_RS24495 or DR76_RS21915 or (WP_000133524.1 or DR76_RS02130) or (DR76_RS21915 or DR76_RS12655).
- Glycyl-L-glutamine + H2O ⇌ L-glutamine + Glycine in the cytosol. Hydrolysis of Glycyl-L-glutamine (EC 3.4.11.23), encoded by (WP_001018194.1 or DR76_RS13950) or DR76_RS12080 or DR76_RS01520 or DR76_RS21395 or DR76_RS24495 or DR76_RS21915 or (WP_000133524.1 or DR76_RS02130) or (DR76_RS12655 or DR76_RS21915).
- Glycyl-L-glutamate + H2O ⇌ L-glutamate + Glycine in the cytosol. Hydrolysis of Glycyl-L-glutamate (EC 3.4.11.23), encoded by (WP_001018194.1 or DR76_RS13950) or DR76_RS12080 or DR76_RS01520 or DR76_RS21395 or DR76_RS24495 or DR76_RS21915 or (DR76_RS02130 or WP_000133524.1) or (DR76_RS12655 or DR76_RS21915).
- Glycylleucine + H2O ⇌ Glycine + L-leucine in the cytosol. Hydrolysis of Glycylleucine (EC 3.4.11.2), encoded by (DR76_RS13950 or WP_001018194.1) or DR76_RS12080 or DR76_RS01520 or DR76_RS21395 or DR76_RS24495 or DR76_RS21915 or (WP_000133524.1 or DR76_RS02130) or (DR76_RS12655 or DR76_RS21915).
- Glycylphenylalanine + H2O ⇌ Glycine + L-phenylalanine in the cytosol. Hydrolysis of Glycylphenylalanine (EC 3.4.11.2), encoded by (DR76_RS13950 or WP_001018194.1) or DR76_RS12080 or DR76_RS01520 or DR76_RS21395 or DR76_RS24495 or DR76_RS21915 or (WP_000133524.1 or DR76_RS02130) or (DR76_RS21915 or DR76_RS12655).
- Glycylproline + H2O ⇌ Glycine + L-proline in the cytosol. Hydrolysis of Prolylglycine (EC 3.4.13.18), encoded by (WP_001018194.1 or DR76_RS13950) or DR76_RS12080 or DR76_RS01520 or DR76_RS21395 or DR76_RS24495 or DR76_RS21915 or (DR76_RS02130 or WP_000133524.1) or (DR76_RS12655 or DR76_RS21915).
- Glycyl-L-tyrosine + H2O ⇌ Glycine + L-tyrosine in the cytosol. Hydrolysis of Glycyl-L-tyrosine (EC 3.4.11.23), encoded by (WP_001018194.1 or DR76_RS13950) or DR76_RS12080 or DR76_RS01520 or DR76_RS21395 or DR76_RS24495 or DR76_RS21915 or (DR76_RS02130 or WP_000133524.1) or (DR76_RS12655 or DR76_RS21915).
- Gly-Cys + H2O → L-cysteine + Glycine in the cytosol. Gly-Cys aminopeptidase, encoded by (WP_001018194.1 or DR76_RS13950) or DR76_RS12080 or DR76_RS01520 or DR76_RS21395 or DR76_RS24495 or DR76_RS21915 or (DR76_RS02130 or WP_000133524.1) or (DR76_RS12655 or DR76_RS21915).